BY (cumbof/muODE): anteiso-branched-chain fatty acid biosynthesis
Organism: an organism or community that the file does not name
90 reactions and 17 genes.

1. L-Leucine:2-oxoglutarate aminotransferase, EC 2.6.1.42
   2-Oxoglutarate + L-Leucine ⇌ L-Glutamate + 4MOP  (cytosol)
   Genes: CM170637_1_239
   KEGG R01090; MetaNetX MNXR96229

2. L-Valine:2-oxoglutarate aminotransferase, EC 2.6.1.42
   2-Oxoglutarate + L-Valine ⇌ L-Glutamate + 3-Methyl-2-oxobutanoate  (cytosol)
   Genes: CM170637_1_239
   KEGG R01214; MetaNetX MNXR96230

3. L-Isoleucine:2-oxoglutarate aminotransferase, EC 2.6.1.42
   2-Oxoglutarate + L-Isoleucine ⇌ L-Glutamate + 3MOP  (cytosol)
   Genes: CM170637_1_239
   KEGG R02199; MetaNetX MNXR96228

4. (S)-3-methyl-2-oxopentanoate:NAD+ 2-oxidoreductase (CoA-methylbutanoylating), EC 1.2.1.25
   NAD + CoA + 3MOP → CO2 + NADH + 2-Methylbutyryl-CoA  (cytosol)
   Genes: CM170637_1_1885 or CM170637_1_1886
   MetaNetX MNXR102174

5. 3-methyl-2-oxobutanoate:NAD+ oxidoreductase (CoA-mehtylpropanoylating), EC 1.2.1.25
   NAD + CoA + 3-Methyl-2-oxobutanoate → CO2 + NADH + Isobutyryl-CoA  (cytosol)
   Genes: CM170637_1_1885 or CM170637_1_1886
   KEGG R01210; MetaNetX MNXR102173

6. 4-methyl-2-oxopentanoate:NAD+ oxidoreductase (CoA-mehtylpropanoylating), EC 1.2.1.25
   NAD + CoA + 4MOP → CO2 + NADH + Isovaleryl-CoA  (cytosol)
   Genes: CM170637_1_1885 or CM170637_1_1886
   KEGG R01651; MetaNetX MNXR102172

7. Dodecanoyl-[acyl-carrier protein]:malonyl-CoA C-acyltransferase(decarboxylating, oxoacyl- and enoyl-reducing), EC 2.3.1.85, 2.3.1.86
   H+ + NADH + (2E)-Dodecenoyl-[acp] → NAD + Dodecanoyl-ACP  (cytosol)
   Genes: CM170637_1_1482 or CM170637_1_17 or CM170637_1_645
   KEGG R04724; MetaNetX MNXR109080

8. dodecanoyl-[acyl-carrier-protein]:malonyl-[acyl-carrier-protein] C-acyltransferase (decarboxylating), EC 2.3.1.85, 2.3.1.86
   H+ + Dodecanoyl-ACP + Malonyl-acyl-carrierprotein- → CO2 + 3-oxotetradecanoyl-acp + ACP  (cytosol)
   Genes: CM170637_1_1482 or CM170637_1_17 or CM170637_1_2130 or CM170637_1_2956 or CM170637_1_309 or CM170637_1_3435 or CM170637_1_645 or CM170637_1_809
   KEGG R04726; MetaNetX MNXR109082

9. (3R)-3-Hydroxytetradecanoyl-[acyl-carrier-protein]:NADP+ oxidoreductase, EC 2.3.1.85, 2.3.1.86
   NADP + HMA ⇌ H+ + NADPH + 3-oxotetradecanoyl-acp  (cytosol)
   Genes: CM170637_1_1482 or CM170637_1_17 or CM170637_1_1817 or CM170637_1_3431 or CM170637_1_645
   KEGG R04566; MetaNetX MNXR94944

10. Dodecanoyl-[acyl-carrier-protein] hydrolase, EC 3.1.2.21
   H2O + Dodecanoyl-ACP → H+ + ACP + ddca  (cytosol)
   Genes: CM170637_1_2975 or CM170637_1_4089
   KEGG R04014; MetaNetX MNXR108591

11. (3R)-3-Hydroxybutanoyl-[acyl-carrier-protein] hydro-lyase, EC 4.2.1.59
   (R)-3-Hydroxybutanoyl-[acyl-carrier protein] → H2O + But-2-enoyl-[acyl-carrier protein]  (cytosol)
   Genes: CM170637_1_2325
   KEGG R04428; MetaNetX MNXR94886

12. Butyryl-[acyl-carrier protein]:malonyl-CoA C-acyltransferase(decarboxylating, oxoacyl- and enoyl-reducing), EC 2.3.1.85, 2.3.1.86
   H+ + NADH + But-2-enoyl-[acyl-carrier protein] → NAD + Butyryl-ACP  (cytosol)
   Genes: CM170637_1_1482 or CM170637_1_17 or CM170637_1_645
   KEGG R04429; MetaNetX MNXR108883

13. butyryl-[acyl-carrier protein]:malonyl-[acyl-carrier-protein] C-acyltransferase (decarboxylating), EC 2.3.1.85, 2.3.1.86
   H+ + Butyryl-ACP + Malonyl-acyl-carrierprotein- → CO2 + 3-Oxohexanoyl-[acp] + ACP  (cytosol)
   Genes: CM170637_1_1482 or CM170637_1_17 or CM170637_1_2130 or CM170637_1_2956 or CM170637_1_309 or CM170637_1_3435 or CM170637_1_645 or CM170637_1_809
   KEGG R04952; MetaNetX MNXR109245

14. (3R)-3-Hydroxyhexanoyl-[acyl-carrier-protein]:NADP+ oxidoreductase, EC 2.3.1.85, 2.3.1.86
   NADP + D-3-Hydroxyhexanoyl-[acp] ⇌ H+ + NADPH + 3-Oxohexanoyl-[acp]  (cytosol)
   Genes: CM170637_1_1482 or CM170637_1_17 or CM170637_1_1817 or CM170637_1_3431 or CM170637_1_645
   KEGG R04953; MetaNetX MNXR94952

15. Butyryl-[acyl-carrier protein]:malonyl-CoA C-acyltransferase(decarboxylating, oxoacyl- and enoyl-reducing and thioester-hydrolysing), EC 1.3.1.10, 1.3.1.104, 1.3.1.39
   H+ + NADPH + But-2-enoyl-[acyl-carrier protein] → NADP + Butyryl-ACP  (cytosol)
   Genes: CM170637_1_3386
   KEGG R04430; MetaNetX MNXR108884

16. 3-hydroxyacyl-[acyl-carrier-protein] dehydratase (n-C4:0), EC 4.2.1.59
   (R)-3-Hydroxyacyl-[acyl-carrier protein] ⇌ H2O + But-2-enoyl-[acyl-carrier protein]  (cytosol)
   Genes: CM170637_1_2325

17. (3R)-3-Hydroxybutanoyl-[acyl-carrier-protein] hydro-lyase, EC 2.3.1.85, 2.3.1.86
   D-3-Hydroxyhexanoyl-[acp] ⇌ H2O + (2E)-Hexenoyl-[acp]  (cytosol)
   Genes: CM170637_1_1482 or CM170637_1_17 or CM170637_1_2325 or CM170637_1_645
   KEGG R04954; MetaNetX MNXR94887

18. Hexanoyl-[acyl-carrier protein]:malonyl-CoA C-acyltransferase(decarboxylating, oxoacyl- and enoyl-reducing), EC 2.3.1.85, 2.3.1.86
   H+ + NADH + (2E)-Hexenoyl-[acp] → NAD + Hexanoyl-ACP  (cytosol)
   Genes: CM170637_1_1482 or CM170637_1_17 or CM170637_1_645
   KEGG R04955; MetaNetX MNXR109246

19. hexanoyl-[acyl-carrier protein]:malonyl-[acyl-carrier-protein] C-acyltransferase (decarboxylating), EC 2.3.1.85, 2.3.1.86
   H+ + Hexanoyl-ACP + Malonyl-acyl-carrierprotein- → CO2 + 3-oxooctanoyl-acp + ACP  (cytosol)
   Genes: CM170637_1_1482 or CM170637_1_17 or CM170637_1_2130 or CM170637_1_2956 or CM170637_1_309 or CM170637_1_3435 or CM170637_1_645 or CM170637_1_809
   KEGG R04957; MetaNetX MNXR109248

20. (3R)-3-Hydroxyoctanoyl-[acyl-carrier-protein]:NADP+ oxidoreductase, EC 2.3.1.85, 2.3.1.86
   NADP + (R)-3-Hydroxyoctanoyl-[acyl-carrier protein] ⇌ H+ + NADPH + 3-oxooctanoyl-acp  (cytosol)
   Genes: CM170637_1_1482 or CM170637_1_17 or CM170637_1_1817 or CM170637_1_3431 or CM170637_1_645
   KEGG R04536; MetaNetX MNXR94953

21. Hexanoyl-[acyl-carrier protein]:oxoacyl- and enoyl-reducing and thioester-hydrolysing), EC 2.3.1.85, 2.3.1.86
   H+ + NADPH + (2E)-Hexenoyl-[acp] → NADP + Hexanoyl-ACP  (cytosol)
   Genes: CM170637_1_1482 or CM170637_1_17 or CM170637_1_3386 or CM170637_1_645
   KEGG R04956; MetaNetX MNXR109247

22. (3R)-3-Hydroxypalmitoyl-[acyl-carrier-protein] hydro-lyase, EC 2.3.1.85, 2.3.1.86
   R-3-hydroxypalmitoyl-acyl-carrierprotein- ⇌ H2O + (2E)-Hexadecenoyl-[acp]  (cytosol)
   Genes: CM170637_1_1482 or CM170637_1_17 or CM170637_1_2325 or CM170637_1_645
   KEGG R04544; MetaNetX MNXR94881

23. Hexadecanoyl-[acyl-carrier protein]:malonyl-CoA C-acyltransferase(decarboxylating, oxoacyl- and enoyl-reducing), EC 2.3.1.85, 2.3.1.86
   H+ + NADH + (2E)-Hexadecenoyl-[acp] → NAD + hexadecanoyl-acp  (cytosol)
   Genes: CM170637_1_1482 or CM170637_1_17 or CM170637_1_645
   KEGG R04969; MetaNetX MNXR109258

24. Hexadecanoyl-[acyl-carrier protein:malonyl-CoA C-acyltransferase(decarboxylating, oxoacyl- and enoyl-reducing and thioester-hydrolysing), EC 2.3.1.85, 2.3.1.86
   H+ + NADPH + (2E)-Hexadecenoyl-[acp] → NADP + hexadecanoyl-acp  (cytosol)
   Genes: CM170637_1_1482 or CM170637_1_17 or CM170637_1_3386 or CM170637_1_645
   KEGG R04970; MetaNetX MNXR109259

25. trans hexadecenoyl-[acp] reductase, EC 1.3.1.9
   H+ + NADH + (2E)-Hexadecenoyl-[acp] → NAD + Palmitoyl-ACP  (cytosol)

26. trans hexadecenoyl-[acp] reductase (NADPH, B-specific), EC 1.3.1.10, 1.3.1.104, 1.3.1.39
   H+ + NADPH + (2E)-Hexadecenoyl-[acp] ⇌ NADP + Palmitoyl-ACP  (cytosol)
   Genes: CM170637_1_3386

27. (3R)-3-Hydroxybutanoyl-[acyl-carrier-protein] hydro-lyase, EC 2.3.1.85, 2.3.1.86
   (R)-3-Hydroxyoctanoyl-[acyl-carrier protein] → H2O + (2E)-Octenoyl-[acp]  (cytosol)
   Genes: CM170637_1_1482 or CM170637_1_17 or CM170637_1_2325 or CM170637_1_645
   KEGG R04537; MetaNetX MNXR94888

28. Octanoyl-[acyl-carrier protein]:malonyl-CoA C-acyltransferase(decarboxylating, oxoacyl- and enoyl-reducing), EC 2.3.1.85, 2.3.1.86
   H+ + NADH + (2E)-Octenoyl-[acp] → NAD + Octanoyl-ACP  (cytosol)
   Genes: CM170637_1_1482 or CM170637_1_17 or CM170637_1_645
   KEGG R04958; MetaNetX MNXR109249

29. Octanoyl-[acyl-carrier protein]:malonyl-[acyl-carrier-protein] C-acyltransferase (decarboxylating), EC 2.3.1.85, 2.3.1.86
   H+ + Octanoyl-ACP + Malonyl-acyl-carrierprotein- → CO2 + 3-oxodecanoyl-acp + ACP  (cytosol)
   Genes: CM170637_1_1482 or CM170637_1_17 or CM170637_1_2130 or CM170637_1_2956 or CM170637_1_309 or CM170637_1_3435 or CM170637_1_645 or CM170637_1_809
   KEGG R04960; MetaNetX MNXR109251

30. (3R)-3-Hydroxydecanoyl-[acyl-carrier-protein]:NADP+ oxidoreductase, EC 2.3.1.85, 2.3.1.86
   H+ + NADPH + 3-oxodecanoyl-acp → NADP + (R)-3-Hydroxydecanoyl-[acyl-carrier protein]  (cytosol)
   Genes: CM170637_1_1482 or CM170637_1_17 or CM170637_1_1817 or CM170637_1_3431 or CM170637_1_645
   KEGG R04534; MetaNetX MNXR94941

31. (3R)-3-Hydroxybutanoyl-[acyl-carrier-protein] hydro-lyase, EC 2.3.1.85, 2.3.1.86
   (R)-3-Hydroxydecanoyl-[acyl-carrier protein] ⇌ H2O + (2E)-Decenoyl-[acp]  (cytosol)
   Genes: CM170637_1_1482 or CM170637_1_17 or CM170637_1_2325 or CM170637_1_645
   KEGG R04535; MetaNetX MNXR94876

32. Decanoyl-[acyl-carrier protein]:malonyl-CoA C-acyltransferase(decarboxylating, oxoacyl- and enoyl-reducing), EC 2.3.1.85, 2.3.1.86
   H+ + NADH + (2E)-Decenoyl-[acp] → NAD + Decanoyl-ACP  (cytosol)
   Genes: CM170637_1_1482 or CM170637_1_17 or CM170637_1_645
   KEGG R04961; MetaNetX MNXR109252

33. Decanoyl-[acyl-carrier protein]:malonyl-[acyl-carrier-protein] C-acyltransferase (decarboxylating), EC 2.3.1.85, 2.3.1.86
   H+ + Decanoyl-ACP + Malonyl-acyl-carrierprotein- → CO2 + 3-oxododecanoyl-acp + ACP  (cytosol)
   Genes: CM170637_1_1482 or CM170637_1_17 or CM170637_1_2130 or CM170637_1_2956 or CM170637_1_309 or CM170637_1_3435 or CM170637_1_645 or CM170637_1_809
   KEGG R04963; MetaNetX MNXR109254

34. (3R)-3-Hydroxydodecanoyl-[acyl-carrier-protein]:NADP+ oxidoreductase, EC 2.3.1.85, 2.3.1.86
   NADP + D-3-Hydroxydodecanoyl-[acp] ⇌ H+ + NADPH + 3-oxododecanoyl-acp  (cytosol)
   Genes: CM170637_1_1482 or CM170637_1_17 or CM170637_1_1817 or CM170637_1_3431 or CM170637_1_645
   KEGG R04964; MetaNetX MNXR94942

35. fatty-acyl-ACP hydrolase, EC 3.1.2.14
   H2O + Decanoyl-ACP → H+ + ACP + Decanoate  (cytosol)
   KEGG R08158; MetaNetX MNXR111735

36. Decanoyl-[acyl-carrier protein]:malonyl-CoA C-acyltransferase(decarboxylating, oxoacyl- and enoyl-reducing and thioester-hydrolysing), EC 2.3.1.85, 2.3.1.86
   H+ + NADPH + (2E)-Decenoyl-[acp] → NADP + Decanoyl-ACP  (cytosol)
   Genes: CM170637_1_1482 or CM170637_1_17 or CM170637_1_3386 or CM170637_1_645
   KEGG R04962; MetaNetX MNXR109253

37. fatty-acyl-ACP hydrolase, EC 3.1.2.14
   H2O + Octanoyl-ACP → H+ + ACP + octanoate  (cytosol)
   KEGG R08157; MetaNetX MNXR111734

38. Octanoyl-[acyl-carrier protein]:malonyl-CoA C-acyltransferase(decarboxylating, oxoacyl- and enoyl-reducing and thioester-hydrolysing), EC 2.3.1.85, 2.3.1.86
   H+ + NADPH + (2E)-Octenoyl-[acp] → NADP + Octanoyl-ACP  (cytosol)
   Genes: CM170637_1_1482 or CM170637_1_17 or CM170637_1_3386 or CM170637_1_645
   KEGG R04959; MetaNetX MNXR109250

39. (3R)-3-Hydroxypalmitoyl-[acyl-carrier-protein] hydro-lyase, EC 2.3.1.85, 2.3.1.86
   HMA ⇌ H2O + (2E)-Tetradecenoyl-[acp]  (cytosol)
   Genes: CM170637_1_1482 or CM170637_1_17 or CM170637_1_2325 or CM170637_1_645
   KEGG R04568; MetaNetX MNXR94879

40. Tetradecanoyl-[acyl-carrier protein]:malonyl-CoA C-acyltransferase(decarboxylating, oxoacyl- and enoyl-reducing), EC 2.3.1.85, 2.3.1.86
   H+ + NADH + (2E)-Tetradecenoyl-[acp] → NAD + Myristoyl-ACP  (cytosol)
   Genes: CM170637_1_1482 or CM170637_1_17 or CM170637_1_645
   KEGG R04966; MetaNetX MNXR109255

41. Tetradecanoyl-[acyl-carrier protein]:malonyl-[acyl-carrier-protein] C-acyltransferase (decarboxylating), EC 2.3.1.85, 2.3.1.86
   H+ + Myristoyl-ACP + Malonyl-acyl-carrierprotein- → CO2 + 3-oxohexadecanoyl-acp + ACP  (cytosol)
   Genes: CM170637_1_1482 or CM170637_1_17 or CM170637_1_2130 or CM170637_1_2956 or CM170637_1_309 or CM170637_1_3435 or CM170637_1_645 or CM170637_1_809
   KEGG R04968; MetaNetX MNXR109257

42. (3R)-3-Hydroxypalmitoyl-[acyl-carrier-protein]:NADP+ oxidoreductase, EC 2.3.1.85, 2.3.1.86
   NADP + R-3-hydroxypalmitoyl-acyl-carrierprotein- ⇌ H+ + NADPH + 3-oxohexadecanoyl-acp  (cytosol)
   Genes: CM170637_1_1482 or CM170637_1_17 or CM170637_1_1817 or CM170637_1_3431 or CM170637_1_645
   KEGG R04543; MetaNetX MNXR94946

43. fatty-acyl-ACP hydrolase, EC 3.1.2.14
   H2O + Myristoyl-ACP → H+ + ACP + Myristic acid  (cytosol)
   KEGG R08159; MetaNetX MNXR111736

44. Tetradecanoyl-[acyl-carrier protein]:malonyl-CoA C-acyltransferase(decarboxylating, oxoacyl- and enoyl-reducing and thioester-hydrolysing), EC 2.3.1.85, 2.3.1.86
   H+ + NADPH + (2E)-Tetradecenoyl-[acp] → NADP + Myristoyl-ACP  (cytosol)
   Genes: CM170637_1_1482 or CM170637_1_17 or CM170637_1_3386 or CM170637_1_645
   KEGG R04967; MetaNetX MNXR109256

45. (3R)-3-Hydroxybutanoyl-[acyl-carrier protein]:NADP+ oxidoreductase, EC 2.3.1.85, 2.3.1.86
   NADP + (R)-3-Hydroxybutanoyl-[acyl-carrier protein] ⇌ H+ + NADPH + Acetoacetyl-ACP  (cytosol)
   Genes: CM170637_1_1482 or CM170637_1_17 or CM170637_1_1817 or CM170637_1_3431 or CM170637_1_645
   KEGG R04533; MetaNetX MNXR94951

46. Acyl-[acyl-carrier-protein]:malonyl-[acyl-carrier-protein] C-acyltransferase (decarboxylating), EC 2.3.1.85, 2.3.1.86
   H+ + Malonyl-acyl-carrierprotein- + Acetyl-ACP → CO2 + Acetoacetyl-ACP + ACP  (cytosol)
   Genes: CM170637_1_1482 or CM170637_1_17 or CM170637_1_2130 or CM170637_1_2956 or CM170637_1_309 or CM170637_1_3435 or CM170637_1_645 or CM170637_1_809
   KEGG R04355; MetaNetX MNXR100912

47. Dodecanoyl-[acyl-carrier protein]: malonyl-CoA C-acyltransferase(decarboxylating, oxoacyl- and enoyl-reducing and thioester-hydrolysing), EC 2.3.1.85, 2.3.1.86
   H+ + NADPH + (2E)-Dodecenoyl-[acp] → NADP + Dodecanoyl-ACP  (cytosol)
   Genes: CM170637_1_1482 or CM170637_1_17 or CM170637_1_3386 or CM170637_1_645
   KEGG R04725; MetaNetX MNXR109081

48. 4-methyl-3-oxo-hexanoyl-ACP:NADP+ oxidoreductase, EC 1.1.1.100
   H+ + NADPH + 4-methyl-3-oxo-hexanoyl-ACP ⇌ NADP + 4-methyl-3-hydroxy-hexanoyl-ACP  (cytosol)
   Genes: CM170637_1_1817 or CM170637_1_3431

49. 6-methyl-3-oxo-octanoyl-ACP:NADP+ oxidoreductase, EC 1.1.1.100
   H+ + NADPH + 6-methyl-3-oxo-octanoyl-ACP ⇌ NADP + 6-methyl-3-hydroxy-octanoyl-ACP  (cytosol)
   Genes: CM170637_1_1817 or CM170637_1_3431

50. 8-methyl-3-oxo-decanoyl-ACP:NADP+ oxidoreductase, EC 1.1.1.100
   H+ + NADPH + 8-methyl-3-oxo-decanoyl-ACP ⇌ NADP + 8-methyl-3-hydroxy-decanoyl-ACP  (cytosol)
   Genes: CM170637_1_1817 or CM170637_1_3431

51. 10-methyl-3-oxo-dodecanoyl-ACP:NADP+ oxidoreductase, EC 1.1.1.100
   H+ + NADPH + 10-methyl-3-oxo-dodecanoyl-ACP ⇌ NADP + 10-methyl-3-hydroxy-dodecanoyl-ACP  (cytosol)
   Genes: CM170637_1_1817 or CM170637_1_3431

52. 12-methyl-3-oxo-tetra-decanoyl-ACP:NADP+ oxidoreductase, EC 1.1.1.100
   H+ + NADPH + 12-methyl-3-oxo-tetra-decanoyl-ACP ⇌ NADP + 12-methyl-3-hydroxy-tetra-decanoyl-ACP  (cytosol)
   Genes: CM170637_1_1817 or CM170637_1_3431

53. 14-methyl-3-oxo-hexa-decanoyl-ACP:NADP+ oxidoreductase, EC 1.1.1.100
   H+ + NADPH + 14-methyl-3-oxo-hexa-decanoyl-ACP ⇌ NADP + 14-methyl-3-hydroxy-hexa-decanoyl-ACP  (cytosol)
   Genes: CM170637_1_1817 or CM170637_1_3431

54. 5-methyl-3-oxo-hexanoyl-ACP:NADP+ oxidoreductase, EC 1.1.1.100
   H+ + NADPH + 5-methyl-3-oxo-hexanoyl-ACP ⇌ NADP + 5-methyl-3-hydroxy-hexanoyl-ACP  (cytosol)
   Genes: CM170637_1_1817 or CM170637_1_3431

55. 7-methyl-3-oxo-octanoyl-ACP:NADP+ oxidoreductase, EC 1.1.1.100
   H+ + NADPH + 7-methyl-3-oxo-octanoyl-ACP ⇌ NADP + 7-methyl-3-hydroxy-octanoyl-ACP  (cytosol)
   Genes: CM170637_1_1817 or CM170637_1_3431

56. 9-methyl-3-oxo-decanoyl-ACP:NADP+ oxidoreductase, EC 1.1.1.100
   H+ + NADPH + 9-methyl-3-oxo-decanoyl-ACP ⇌ NADP + 9-methyl-3-hydroxy-decanoyl-ACP  (cytosol)
   Genes: CM170637_1_1817 or CM170637_1_3431

57. 11-methyl-3-oxo-dodecanoyl-ACP:NADP+ oxidoreductase, EC 1.1.1.100
   H+ + NADPH + 11-methyl-3-oxo-dodecanoyl-ACP ⇌ NADP + 11-methyl-3-hydroxy-dodecanoyl-ACP  (cytosol)
   Genes: CM170637_1_1817 or CM170637_1_3431

58. 13-methyl-3-oxo-tetra-decanoyl-ACP:NADP+ oxidoreductase, EC 1.1.1.100
   H+ + NADPH + 13-methyl-3-oxo-tetra-decanoyl-ACP ⇌ NADP + 13-methyl-3-hydroxy-tetra-decanoyl-ACP  (cytosol)
   Genes: CM170637_1_1817 or CM170637_1_3431

59. 15-methyl-3-oxo-hexa-decanoyl-ACP:NADP+ oxidoreductase, EC 1.1.1.100
   H+ + NADPH + 15-methyl-3-oxo-hexa-decanoyl-ACP ⇌ NADP + 15-methyl-3-hydroxy-hexa-decanoyl-ACP  (cytosol)
   Genes: CM170637_1_1817 or CM170637_1_3431

60. 4-methyl-3-oxo-pentanoyl-ACP:NADP+ oxidoreductase, EC 1.1.1.100
   H+ + NADPH + 4-methyl-3-oxo-pentanoyl-ACP ⇌ NADP + 4-methyl-3-hydroxy-pentanoyl-ACP  (cytosol)
   Genes: CM170637_1_1817 or CM170637_1_3431

61. 6-methyl-3-oxo-heptanoyl-ACP:NADP+ oxidoreductase, EC 1.1.1.100
   H+ + NADPH + 6-methyl-3-oxo-heptanoyl-ACP ⇌ NADP + 6-methyl-3-hydroxy-heptanoyl-ACP  (cytosol)
   Genes: CM170637_1_1817 or CM170637_1_3431

62. 8-methyl-3-oxo-nonanoyl-ACP:NADP+ oxidoreductase, EC 1.1.1.100
   H+ + NADPH + 8-methyl-3-oxo-nonanoyl-ACP ⇌ NADP + 8-methyl-3-hydroxy-nonanoyl-ACP  (cytosol)
   Genes: CM170637_1_1817 or CM170637_1_3431

63. 10-methyl-3-oxo-undecanoyl-ACP:NADP+ oxidoreductase, EC 1.1.1.100
   H+ + NADPH + 10-methyl-3-oxo-undecanoyl-ACP ⇌ NADP + 10-methyl-3-hydroxy-undecanoyl-ACP  (cytosol)
   Genes: CM170637_1_1817 or CM170637_1_3431

64. 12-methyl-3-oxo-tridecanoyl-ACP:NADP+ oxidoreductase, EC 1.1.1.100
   H+ + NADPH + 12-methyl-3-oxo-tridecanoyl-ACP ⇌ NADP + 12-methyl-3-hydroxy-tridecanoyl-ACP  (cytosol)
   Genes: CM170637_1_1817 or CM170637_1_3431

65. 14-methyl-3-oxo-pentadecanoyl-ACP:NADP+ oxidoreductase, EC 1.1.1.100
   H+ + NADPH + 14-methyl-3-oxo-pentadecanoyl-ACP ⇌ NADP + 14-methyl-3-hydroxy-pentadecanoyl-ACP  (cytosol)
   Genes: CM170637_1_1817 or CM170637_1_3431

66. 3-Hydroxyoctodecanoyl-ACP:NADP+ oxidoreductase, EC 1.1.1.100
   H+ + NADPH + 3-Oxooctodecanoyl-ACP ⇌ NADP + 3-Hydroxyoctodecanoyl-ACP  (cytosol)
   Genes: CM170637_1_1817 or CM170637_1_3431

67. acyl-[acyl-carrier-protein]:NAD+ oxidoreductase, EC 1.3.1.9
   H+ + NADH + trans-2,3-Dehydroacyl-[acyl-carrier protein] → NAD + Acyl-[acyl-carrier protein]  (cytosol)
   KEGG R01403; MetaNetX MNXR106970

68. Acyl-[acyl-carrier protein]:NADP+ oxidoreductase (A-specific), EC 1.3.1.10, 1.3.1.104, 1.3.1.39
   H+ + NADPH + trans-2,3-Dehydroacyl-[acyl-carrier protein] → NADP + Acyl-[acyl-carrier protein]  (cytosol)
   Genes: CM170637_1_3386
   KEGG R01404; MetaNetX MNXR106971

69. (3R)-3-Hydroxypalmitoyl-[acyl-carrier protein] hydro-lyase, EC 4.2.1.59
   R-3-hydroxypalmitoyl-acyl-carrierprotein- ⇌ H2O + 2-Hexadecenoyl-[acyl-carrier protein]  (cytosol)
   Genes: CM170637_1_2325

70. rxn07579, EC 1.3.1.9
   H+ + NADH + (2E)-Octadecenoyl-[acp] → NAD + Stearoyl-[acyl-carrier protein]  (cytosol)
   KEGG R07765; MetaNetX MNXR111353

71. RXN-9548, EC 3.1.2.14
   H2O + Stearoyl-[acyl-carrier protein] → H+ + ACP + ocdca  (cytosol)

72. 3-oxoacyl-[acyl-carrier-protein] reductase (n-C12:1), EC 1.1.1.100
   H+ + NADPH + 3-oxo-cis-dodec-5-enoyl-[acyl-carrier protein] ⇌ NADP + (R)-3-hydroxy-cis-dodec-5-enoyl-[acyl-carrier protein]  (cytosol)
   Genes: CM170637_1_1817 or CM170637_1_3431

73. 3-hydroxyacyl-[acyl-carrier-protein] dehydratase (n-C12:1), EC 4.2.1.59
   (R)-3-hydroxy-cis-dodec-5-enoyl-[acyl-carrier protein] → H2O + trans-3-cis-5-dodecenoyl-[acyl-carrier protein]  (cytosol)
   Genes: CM170637_1_2325

74. enoyl-[acyl-carrier-protein] reductase (NADH) (n-C12:1), EC 1.3.1.9
   H+ + NADH + trans-3-cis-5-dodecenoyl-[acyl-carrier protein] ⇌ NAD + cis-dodec-5-enoyl-[acyl-carrier protein]  (cytosol)

75. enoyl-[acyl-carrier-protein] reductase (NADPH) (n-C12:1), EC 1.3.1.10, 1.3.1.104, 1.3.1.39
   H+ + NADPH + trans-3-cis-5-dodecenoyl-[acyl-carrier protein] ⇌ NADP + cis-dodec-5-enoyl-[acyl-carrier protein]  (cytosol)
   Genes: CM170637_1_3386

76. 3-oxoacyl-[acyl-carrier-protein] reductase (n-C14:1), EC 1.1.1.100
   H+ + NADPH + 3-oxo-cis-myristol-7-eoyl-[acyl-carrier protein] ⇌ NADP + (R)-3-hydroxy-cis-myristol-7-eoyl-[acyl-carrier protein]  (cytosol)
   Genes: CM170637_1_1817 or CM170637_1_3431

77. 3-hydroxyacyl-[acyl-carrier-protein] dehydratase (n-C14:1), EC 4.2.1.59
   (R)-3-hydroxy-cis-myristol-7-eoyl-[acyl-carrier protein] → H2O + trans-3-cis-7-myristoleoyl-[acyl-carrier protein]  (cytosol)
   Genes: CM170637_1_2325

78. enoyl-[acyl-carrier-protein] reductase (NADH) (n-C14:1), EC 1.3.1.9
   H+ + NADH + trans-3-cis-7-myristoleoyl-[acyl-carrier protein] ⇌ NAD + Tetradecenoyl-ACP  (cytosol)

79. enoyl-[acyl-carrier-protein] reductase (NADPH) (n-C14:1), EC 1.3.1.10, 1.3.1.104, 1.3.1.39
   H+ + NADPH + trans-3-cis-7-myristoleoyl-[acyl-carrier protein] ⇌ NADP + Tetradecenoyl-ACP  (cytosol)
   Genes: CM170637_1_3386

80. 3-oxoacyl-[acyl-carrier-protein] reductase (n-C16:1), EC 1.1.1.100
   H+ + NADPH + 3-oxo-cis-palm-9-eoyl-[acyl-carrier protein] ⇌ NADP + (R)-3-hydroxy-cis-palm-9-eoyl-[acyl-carrier protein]  (cytosol)
   Genes: CM170637_1_1817 or CM170637_1_3431

81. 3-hydroxyacyl-[acyl-carrier-protein] dehydratase (n-C16:1), EC 4.2.1.59
   (R)-3-hydroxy-cis-palm-9-eoyl-[acyl-carrier protein] → H2O + trans-3-cis-9-palmitoleoyl-[acyl-carrier protein]  (cytosol)
   Genes: CM170637_1_2325

82. enoyl-[acyl-carrier-protein] reductase (NADH) (n-C16:1), EC 1.3.1.9
   H+ + NADH + trans-3-cis-9-palmitoleoyl-[acyl-carrier protein] ⇌ NAD + Hexadecenoyl-ACP  (cytosol)

83. enoyl-[acyl-carrier-protein] reductase (NADPH) (n-C16:1), EC 1.3.1.10, 1.3.1.104, 1.3.1.39
   H+ + NADPH + trans-3-cis-9-palmitoleoyl-[acyl-carrier protein] ⇌ NADP + Hexadecenoyl-ACP  (cytosol)
   Genes: CM170637_1_3386

84. 3-oxoacyl-[acyl-carrier-protein] reductase (n-C18:0), EC 1.1.1.100
   H+ + NADPH + 3-Oxooctadecanoyl-[acyl-carrier protein] ⇌ NADP + R-3-Hydroxyoctadecanoyl-acyl-carrierprotein-  (cytosol)
   Genes: CM170637_1_1817 or CM170637_1_3431

85. 3-hydroxyacyl-[acyl-carrier-protein] dehydratase (n-C18:0), EC 4.2.1.59
   R-3-Hydroxyoctadecanoyl-acyl-carrierprotein- → H2O + trans-octadec-2-enoyl-[acyl-carrier protein]  (cytosol)
   Genes: CM170637_1_2325
   KEGG R07764; MetaNetX MNXR94883

86. 3-oxoacyl-[acyl-carrier-protein] reductase (n-C18:1), EC 1.1.1.100
   H+ + NADPH + 3-oxo-cis-vacc-11-enoyl-[acyl-carrier protein] ⇌ NADP + (R)-3-hydroxy-cis-vacc-11-enoyl-[acyl-carrier protein]  (cytosol)
   Genes: CM170637_1_1817 or CM170637_1_3431

87. 3-hydroxyacyl-[acyl-carrier-protein] dehydratase (n-C18:1), EC 4.2.1.59
   (R)-3-hydroxy-cis-vacc-11-enoyl-[acyl-carrier protein] → H2O + trans-3-cis-11-vacceoyl-[acyl-carrier protein]  (cytosol)
   Genes: CM170637_1_2325

88. enoyl-[acyl-carrier-protein] reductase (NADH) (n-C18:1), EC 1.3.1.9
   H+ + NADH + trans-3-cis-11-vacceoyl-[acyl-carrier protein] ⇌ NAD + Octadecenoyl-ACP  (cytosol)

89. enoyl-[acyl-carrier-protein] reductase (NADPH) (n-C18:1), EC 1.3.1.10, 1.3.1.104, 1.3.1.39
   H+ + NADPH + trans-3-cis-11-vacceoyl-[acyl-carrier protein] ⇌ NADP + Octadecenoyl-ACP  (cytosol)
   Genes: CM170637_1_3386

90. fatty-acyl-ACP hydrolase, EC 3.1.2.14
   H2O + Octadecanoyl-ACP → H+ + ACP + ocdca  (cytosol)